Serinicoccus-marinus (paromita98/RECONSTRUCTION-OF-GENOME-SCALE-METABOLIC-MODEL): 4-nitrotoluene degradation I
Organism: Serinicoccus marinus
5 reactions and 6 genes.

reaction | equation | compartment | EC | gene rule | PMID
rxn01032_c0: Benzaldehyde:NAD+ oxidoreductase | H2O + NAD + Benzaldehyde <-> 2 H+ + NADH + Benzoate | cytosol | 1.2.1.29 | NZ_CP043808_1_1169346_1170803 or NZ_CP043808_1_118433_117195 or NZ_CP043808_1_1233808_1234938 or NZ_CP043808_1_1243218_1244645 | -
rxn01918_c0: Gentisate aldehyde:NAD+ oxidoreductase | H2O + NAD + Gentisate aldehyde <-> 2 H+ + NADH + Gentisate | cytosol | 1.2.1.29 | NZ_CP043808_1_1169361_1170830 or NZ_CP043808_1_118433_117195 or NZ_CP043808_1_1233808_1234938 or NZ_CP043808_1_1243218_1244645 | -
rxn01943_c0: 4-Hydroxyphenylacetaldehyde:NAD+ oxidoreductase | H2O + NAD + 4-Hydroxyphenylacetaldehyde <-> 2 H+ + NADH + 4-Hydroxyphenylacetate | cytosol | 1.2.1.5 | NZ_CP043808_1_1169361_1170830 or NZ_CP043808_1_118433_117195 or NZ_CP043808_1_1233808_1234938 or NZ_CP043808_1_1243230_1244666 | -
rxn02364_c0: 3,4-Dihydroxyphenylacetaldehyde:NAD+ oxidoreductase | H2O + NAD + Protocatechuatealdehyde <-> 2 H+ + NADH + Homoprotocatechuate | cytosol | 1.2.1.5 | NZ_CP043808_1_1169361_1170830 or NZ_CP043808_1_118433_117195 or NZ_CP043808_1_1233808_1234938 or NZ_CP043808_1_1243218_1244645 | -
rxn03550_c0: p-cumic aldehyde:NAD+ oxidoreductase | H2O + NAD + Cuminaldehyde <-> 2 H+ + NADH + p-Cumate | cytosol | 1.2.1.29 | NZ_CP043808_1_1169361_1170830 or NZ_CP043808_1_118433_117195 or NZ_CP043808_1_1233808_1234938 or NZ_CP043808_1_1243218_1244645 | -